Path2Models BMID000000141557: Terpenoid backbone biosynthesis
Organism: Coraliomargarita akajimensis (strain DSM 45221 / IAM 15411 / JCM 23193 / KCTC 12865)
17 reactions and 21 genes.
The model assigns no subsystems; reactions are grouped by the KEGG pathway of their KEGG reaction, so a group may be only a fragment of its pathway. Arrows are two-way because the pipeline did not curate directions.

reaction | equation | compartment | EC | gene rule | PMID
MNXR1819_i: 1-Deoxy-D-xylulose-5-phosphate pyruvate-lyase (carboxylating) | H(+) + pyruvate + D-glyceraldehyde 3-phosphate <-> CO(2) + 1-deoxy-D-xylulose 5-phosphate(2-) | intracellular | 2.2.1.7 | Caka_1052 or MetaCyc_GI4D_1061_MONOMER | -
MNXR1818_i: 1-Deoxy-D-xylulose-5-phosphate isomeroreductase | H(+) + NADPH + 1-deoxy-D-xylulose 5-phosphate(2-) <-> 2-C-methyl-D-erythritol 4-phosphate(2-) + NADP(+) | intracellular | 1.1.1.267 | Caka_3000 or MetaCyc_GI4D_3057_MONOMER | -
MNXR3483_i: CTP: 2-C-Methyl-D-erythritol 4-phosphate cytidylyltransferase | H(+) + diphosphate(3-) + 4-CDP-2-C-methyl-D-erythritol(2-) <-> H(+) + 2-C-methyl-D-erythritol 4-phosphate(2-) + CTP(3-) | intracellular | 2.7.7.60 | Caka_0435 or MetaCyc_GI4D_437_MONOMER | -
MNXR57608_i: dimethyallyl diphosphate:NADP+ oxidoreductase | Dimethylallyl diphosphate + H2O + NADP(+) <-> H(+) + NADPH + 1-hydroxy-2-methyl-2-(E)-butenyl 4-diphosphate | intracellular | 1.17.1.2 | Caka_2086 or MetaCyc_GI4D_2126_MONOMER | -
MNXR57061_i: (E)-4-hydroxy-3-methylbut-2-en-1-yl-diphosphate:oxidized ferredoxin oxidoreductase (hydrating) | H(+) + 2-C-methyl-D-erythritol 2,4-cyclic diphosphate(2-) + 2 reduced ferredoxin <-> 2 oxidized ferredoxin + H2O + 1-hydroxy-2-methyl-2-(E)-butenyl 4-diphosphate | intracellular | 1.17.7.1 | Caka_2998 or MetaCyc_GI4D_3055_MONOMER | -
MNXR55241_i: R08210 | Dimethylallyl diphosphate + H2O + NAD(+) <-> H(+) + NADH(2-) + 1-hydroxy-2-methyl-2-(E)-butenyl 4-diphosphate | intracellular | 1.17.1.2 | Caka_2086 | -
MNXR57060_i: isopentenyl-diphosphate:NAD(P)+ oxidoreductase | H2O + NADP(+) + Isopentenyl diphosphate <-> H(+) + NADPH + 1-hydroxy-2-methyl-2-(E)-butenyl 4-diphosphate | intracellular | 1.17.1.2 | Caka_2086 or MetaCyc_GI4D_2126_MONOMER | -
MNXR55660_i: isopentenyl-diphosphate:NAD+ oxidoreductase | H2O + NAD(+) + Isopentenyl diphosphate <-> H(+) + NADH(2-) + 1-hydroxy-2-methyl-2-(E)-butenyl 4-diphosphate | intracellular | 1.17.1.2 | Caka_2086 | -
MNXR1102_i: ATP:4-(Cytidine 5'-diphospho)-2-C-methyl-D-erythritol 2-phosphotransferase | H(+) + 4-CDP-2-C-methyl-D-erythritol 2-phosphate + ADP <-> 4-CDP-2-C-methyl-D-erythritol(2-) + ATP | intracellular | 2.7.1.148 | Caka_0437 or MetaCyc_GI4D_439_MONOMER | -
MNXR3474_i: 2-Phospho-4-(cytidine 5'-diphospho)-2-C-methyl-D-erythritol CMP-lyase (cyclizing) | 4-CDP-2-C-methyl-D-erythritol 2-phosphate <-> 2-C-methyl-D-erythritol 2,4-cyclic diphosphate(2-) + CMP | intracellular | 4.6.1.12 | Caka_1646 or MetaCyc_GI4D_1678_MONOMER | -
MNXR61243_i: CAAX protease | H2O + S-Farnesyl protein <-> a peptide + Protein C-terminal S-farnesyl-L-cysteine | intracellular | 3.4.22.-, 3.4.24.84 | Caka_1445 | -
MNXR55657_i: Isopentenyl-diphosphate delta3-delta2-isomerase | Dimethylallyl diphosphate <-> Isopentenyl diphosphate | intracellular | 5.3.3.2 | MetaCyc_GI4D_2253_MONOMER | -
MNXR55238_i: GPPSYN-RXN | Dimethylallyl diphosphate + Isopentenyl diphosphate <-> Geranyl diphosphate + diphosphate(3-) | intracellular | 2.5.1.1, 2.5.1.10, 2.5.1.29 | Caka_1126 or MetaCyc_GI4D_2077_MONOMER | -
MNXR55607_i: Geranyl-diphosphate:isopentenyl-diphosphate geranyltrans-transferase | Geranyl diphosphate + Isopentenyl diphosphate <-> diphosphate(3-) + Farnesyl diphosphate | intracellular | 2.5.1.1, 2.5.1.10, 2.5.1.29 | Caka_1126 | -
MNXR55990_i: (2E,6E)-farnesyl-diphosphate:isopentenyl-diphosphate cistransferase (adding 8 isopentenyl units) | Farnesyl diphosphate + 8 Isopentenyl diphosphate <-> 8 diphosphate(3-) + Undecaprenyl diphosphate | intracellular | 2.5.1.31 | Caka_3002 or MetaCyc_GI4D_3059_MONOMER | -
MNXR55435_i: trans,trans-Farnesyl-diphosphate:isopentenyl-diphosphate farnesyltranstransferase | Farnesyl diphosphate + Isopentenyl diphosphate <-> diphosphate(3-) + Geranylgeranyl diphosphate | intracellular | 2.5.1.29 | Caka_1126 | -
MNXR55805_i: (2E,6E)-farnesyl-diphosphate:isopentenyl-diphosphate farnesyltranstransferase (adding 5 isopentenyl units) | Farnesyl diphosphate + 5 Isopentenyl diphosphate <-> 5 diphosphate(3-) + all-trans-Octaprenyl diphosphate | intracellular | 2.5.1.90 | Caka_2037 | -

Genes: Caka_1052, MetaCyc_GI4D_1061_MONOMER, Caka_3000, MetaCyc_GI4D_3057_MONOMER, Caka_0435, MetaCyc_GI4D_437_MONOMER, Caka_0437, MetaCyc_GI4D_439_MONOMER, Caka_1646, MetaCyc_GI4D_1678_MONOMER, Caka_2998, MetaCyc_GI4D_3055_MONOMER, Caka_2086, MetaCyc_GI4D_2126_MONOMER, Caka_1126, MetaCyc_GI4D_2077_MONOMER, Caka_3002, MetaCyc_GI4D_3059_MONOMER, Caka_2037, Caka_1445, MetaCyc_GI4D_2253_MONOMER